One subsystem of Lactococcus lactis subsp. cremoris MG1363_GCF_000009425.1.seed (wupeng1998/PEAR), a genome-scale metabolic model of Lactococcus cremoris subsp. cremoris MG1363: 17 reactions and 18 genes.
The model file names no subsystems; reactions are grouped by the subsystem or pathway that their identifiers have in BiGG, VMH, KEGG or MetaCyc, so a group may be only a fragment of its pathway.

reaction | equation | compartment | EC | gene rule | PMID
Carbon-dioxide:ammonia ligase (ADP-forming,carbamate-phosphorylating) | H2O + 2 ATP + CO2 + NH3 → 2 ADP + Phosphate + 3 H+ + Carbamoylphosphate | cytosol | 6.3.4.16, 6.3.4.16- | WP_011834508.1 | -
L-Alanine:NAD+ oxidoreductase (deaminating) | H2O + NAD + L-Alanine ⇌ NADH + NH3 + Pyruvate + H+ | cytosol | 1.4.1.1 | WP_011835123.1 | -
L-Alanine:2-oxoglutarate aminotransferase | 2-Oxoglutarate + L-Alanine ⇌ Pyruvate + L-Glutamate | cytosol | 2.6.1.2 | WP_011834261.1 | -
L-glutamine:D-fructose-6-phosphate isomerase (deaminating) | L-Glutamine + D-fructose-6-phosphate ⇌ L-Glutamate + D-Glucosamine phosphate | cytosol | 2.6.1.16 | WP_011835358.1 | -
L-Glutamate:ammonia ligase (ADP-forming) | ATP + NH3 + L-Glutamate → ADP + Phosphate + L-Glutamine + H+ | cytosol | 6.3.1.2 | WP_011836113.1 | -
L-aspartate:L-glutamine amido-ligase (AMP-forming) | H2O + ATP + L-Aspartate + L-Glutamine → PPi + AMP + L-Glutamate + 2 H+ + L-Asparagine | cytosol | 6.3.5.4 | WP_011834427.1 or WP_011836129.1 | -
L-Glutamate:NADP+ oxidoreductase (deaminating) | H2O + NADP + L-Glutamate ⇌ NADPH + NH3 + 2-Oxoglutarate + H+ | cytosol | 1.4.1.3, 1.4.1.4 | WP_011835084.1 or WP_011835085.1 | -
L-Aspartate:2-oxoglutarate aminotransferase | 2-Oxoglutarate + L-Aspartate ⇌ L-Glutamate + Oxaloacetate | cytosol | 2.6.1.1 | WP_011835053.1 or WP_011835744.1 | -
L-glutamate 1-carboxy-lyase (4-aminobutanoate-forming) | L-Glutamate + H+ → CO2 + GABA | cytosol | 4.1.1.15 | WP_011835080.1 | -
L-Glutamate:NADP+ oxidoreductase (transaminating) | NADP + 2 L-Glutamate ⇌ NADPH + 2-Oxoglutarate + L-Glutamine + H+ | cytosol | 1.4.1.13 | WP_011835085.1 and WP_011835084.1 | -
L-Glutamine amidohydrolase | H2O + L-Glutamine → NH3 + L-Glutamate | cytosol | 3.5.1.2, 3.5.1.38, 6.3.5.4 | WP_011834997.1 or WP_011834852.1 | -
L-Asparagine amidohydrolase | H2O + L-Asparagine → NH3 + L-Aspartate | cytosol | 3.5.1.1, 3.5.1.38 | WP_011835594.1 | -
aspartate racemase | L-Aspartate ⇌ D-Aspartate | cytosol | 5.1.1.13 | WP_011677267.1 | -
L-Citrulline:L-aspartate ligase (AMP-forming) | ATP + L-Aspartate + Citrulline → PPi + AMP + 2 H+ + L-Argininosuccinate | cytosol | 6.3.4.5 | WP_014734903.1 | -
2-(Nomega-L-arginino)succinate arginine-lyase (fumarate-forming) | L-Argininosuccinate ⇌ L-Arginine + Fumarate | cytosol | 4.3.2.1 | WP_011834236.1 | -
L-Aspartate ammonia-lyase | NH3 + Fumarate → L-Aspartate | cytosol | 3.5.1.38, 4.3.1.1 | - | -
L-Alanine:glyoxylate aminotransferase | L-Alanine + Glyoxalate → Pyruvate + Glycine | cytosol | 2.6.1.44 | - | -

Subsystem: Alanine, aspartate and glutamate metabolism